# Cardiolipin Biosynthesis CL(i-14:0/17:0/18:0/i-21:0) (SMP0237415, PW239161)

Organism: Homo sapiens
Category: Metabolite Pathway / Metabolic

## Description
Cardiolipin (CL) is an important component of the inner mitochondrial membrane where it constitutes about 20% of the total lipid composition. It is essential for the optimal function of numerous enzymes that are involved in mitochondrial energy metabolism (Wikipedia). Cardiolipin biosynthesis occurs mainly in the mitochondria, but there also exists an alternative synthesis route for CDP-diacylglycerol that takes place in the endoplasmic reticulum. This second route may supplement this pathway. All membrane-localized enzymes are coloured dark green in the image. First, dihydroxyacetone phosphate (or glycerone phosphate) from glycolysis is used by the cytosolic enzyme glycerol-3-phosphate dehydrogenase [NAD(+)] to synthesize sn-glycerol 3-phosphate. Second, the mitochondrial outer membrane enzyme glycerol-3-phosphate acyltransferase esterifies an acyl-group to the sn-1 position of sn-glycerol 3-phosphate to form 1-acyl-sn-glycerol 3-phosphate (lysophosphatidic acid or LPA). Third, the enzyme 1-acyl-sn-glycerol-3-phosphate acyltransferase converts LPA into phosphatidic acid (PA or 1,2-diacyl-sn-glycerol 3-phosphate) by esterifying an acyl-group to the sn-2 position of the glycerol backbone. PA is then transferred to the inner mitochondrial membrane to continue cardiolipin synthesis. Fourth, magnesium-dependent phosphatidate cytidylyltransferase catalyzes the conversion of PA into CDP-diacylglycerol. Fifth, CDP-diacylglycerol--glycerol-3-phosphate 3-phosphatidyltransferase synthesizes phosphatidylglycerophosphate (PGP). Sixth, phosphatidylglycerophosphatase and protein-tyrosine phosphatase dephosphorylates PGP to form phosphatidylglycerol (PG). Last, cardiolipin synthase catalyzes the synthesis of cardiolipin by transferring a phosphatidyl group from a second CDP-diacylglycerol to PG. It requires a divalent metal cation cofactor.

## Reactions among these elements
1. Dihydroxyacetone phosphate + NADH => Glycerol 3-phosphate + NAD; catalyst: Glycerol-3-phosphate dehydrogenase [NAD(+)], cytoplasmic (GPD1)
2. Isotetradecanoyl-CoA + Glycerol 3-phosphate => Coenzyme A + LysoPA(i-14:0/0:0); catalyst: Glycerol-3-phosphate acyltransferase (GPAM)

## Proteins
Glycerol-3-phosphate dehydrogenase [NAD(+)], cytoplasmic (GPD1, P21695); 1-Acyl-sn-glycerol-3-phosphate acyltransferase epsilon (AGPAT5, Q9NUQ2); Phosphatidate cytidylyltransferase 2 (CDS2, O95674); CDP-diacylglycerol--glycerol-3-phosphate 3-phosphatidyltransferase, mitochondrial (PGS1, Q32NB8); Phosphatidylglycerophosphatase and protein-tyrosine phosphatase 1 (PTPMT1, Q8WUK0); Cardiolipin synthase (CRLS1, Q9UJA2); Glycerol-3-phosphate acyltransferase

## Genes in the diagram
GPAM

## Metabolites
Coenzyme A; Cytidine monophosphate; Cytidine triphosphate; Dihydroxyacetone phosphate; Glycerol 3-phosphate; Heptadecanoyl-CoA; Hydrogen Ion; Isotetradecanoyl-CoA; LysoPA(i-14:0/0:0); NAD; NADH; PG(16:0/16:0); Phosphate; Pyrophosphate; Water

## References
PMID 16678169, PMID 21173190, PMID 22409430, PMID 16460752, PMID 24549054, PMID 7772607, PMID 14702039, PMID 17974005